dimethylsulfoniopropanoate biosynthesis I (Wollastonia) in an organism or community that the file does not name
Subsystem of output (mishakula-group/BioEMMA_article), a genome-scale metabolic model of an organism or community that the file does not name. It holds 4 reactions and 10 genes.

1. S-Adenosyl-L-methionine:L-methionine S-methyltransferase (rxn00451_c0), EC 2.1.1.12
   L-Methionine + S-Adenosyl-L-methionine <=> S-Adenosyl-homocysteine + S-Methyl-L-methionine  (cytosol)
   Genes: GJPNBCKF_00436
   KEGG R00649; MetaNetX MNXR106626

2. p-cumic alcohol:NAD+ oxidoreductase (rxn01867_c0), EC 1.2.1.8
   H2O + Betaine aldehyde + NAD => 2 H+ + NADH + BET  (cytosol)
   Genes: GJPNBCKF_00715 or GJPNBCKF_02933 or GJPNBCKF_03039 or GJPNBCKF_03332 or GJPNBCKF_03333 or GJPNBCKF_03409 or GJPNBCKF_03979 or GJPNBCKF_04011 or GJPNBCKF_04182
   KEGG R02565; MetaNetX MNXR96237

3. p-Cumic alcohol:NADP+ oxidoreductase (rxn01868_c0), EC 1.2.1.8
   H2O + Betaine aldehyde + NADP <=> 2 H+ + NADPH + BET  (cytosol)
   Genes: GJPNBCKF_00715 or GJPNBCKF_02933 or GJPNBCKF_03039 or GJPNBCKF_03332 or GJPNBCKF_03333 or GJPNBCKF_03409 or GJPNBCKF_03979 or GJPNBCKF_04011 or GJPNBCKF_04182
   KEGG R02566; MetaNetX MNXR96238

4. S-Adenosyl-L-methionine:L-methionine S-methyltransferase (rxn03265_c0), EC 2.1.1.12
   S-Adenosyl-L-methionine + Selenomethionine => S-Adenosyl-homocysteine + Se-Methylselenomethionine  (cytosol)
   Genes: GJPNBCKF_00436
   KEGG R04772; MetaNetX MNXR109105

Genes: GJPNBCKF_00436, GJPNBCKF_00715, GJPNBCKF_02933, GJPNBCKF_03039, GJPNBCKF_03332, GJPNBCKF_03333, GJPNBCKF_03409, GJPNBCKF_03979, GJPNBCKF_04011, GJPNBCKF_04182